One subsystem of Sutterella_wadsworthensis_2_1_59BFAA_SEED_model (LuisSoares/MMinte), a genome-scale metabolic model of Sutterella wadsworthensis: 3 reactions and 5 genes.
The model file names no subsystems; reactions are grouped by the subsystem or pathway that their identifiers have in BiGG, VMH, KEGG or MetaCyc, so a group may be only a fragment of its pathway.

reaction | equation | compartment | EC | gene rule | PMID
ATP:D-tagatose-6-phosphate 1-phosphotransferase | ATP + D-Tagatose 6-phosphate <-> ADP + H+ + D-Tagatose 1,6-biphosphate | cytosol_0 | 2.7.1.11, 2.7.1.144, 2.7.1.56 | RefSeq.742823.3.ADMG01000017.CDS.32759.33625.fwd | -
UDPglucose 4-epimerase | UDP-glucose <-> UDP-galactose | cytosol_0 | 5.1.3.2 | fig|742823.3.peg.523 or RefSeq.742823.3.ADMG01000016.CDS.99640.100635.fwd | -
2 dehydro 3 deoxy D galactonate 6 phosphate D glyceraldehyde 3 phosphate lyase pyruvate forming | 2-Dehydro-3-deoxy-D-galactonate 6-phosphate <-> Pyruvate + Glyceraldehyde3-phosphate | cytosol_0 | 4.1.2.21, 4.1.2.55 | fig|742823.3.peg.603 or RefSeq.742823.3.ADMG01000017.CDS.73431.73832.fwd | -

Genes: RefSeq.742823.3.ADMG01000017.CDS.32759.33625.fwd, fig|742823.3.peg.523, RefSeq.742823.3.ADMG01000016.CDS.99640.100635.fwd, fig|742823.3.peg.603, RefSeq.742823.3.ADMG01000017.CDS.73431.73832.fwd

Subsystem: Galactose metabolism